Cardiolipin Biosynthesis CL(i-12:0/i-15:0/a-13:0/a-13:0)[rac] (PW412491)

Organism: Homo sapiens
Category: Metabolic

Description
Cardiolipin (CL) is an important component of the inner mitochondrial membrane where it constitutes about 20% of the total lipid composition. It is essential for the optimal function of numerous enzymes that are involved in mitochondrial energy metabolism (Wikipedia). Cardiolipin biosynthesis occurs mainly in the mitochondria, but there also exists an alternative synthesis route for CDP-diacylglycerol that takes place in the endoplasmic reticulum. This second route may supplement this pathway. All membrane-localized enzymes are coloured dark green in the image. First, dihydroxyacetone phosphate (or glycerone phosphate) from glycolysis is used by the cytosolic enzyme glycerol-3-phosphate dehydrogenase [NAD(+)] to synthesize sn-glycerol 3-phosphate. Second, the mitochondrial outer membrane enzyme glycerol-3-phosphate acyltransferase esterifies an acyl-group to the sn-1 position of sn-glycerol 3-phosphate to form 1-acyl-sn-glycerol 3-phosphate (lysophosphatidic acid or LPA). Third, the enzyme 1-acyl-sn-glycerol-3-phosphate acyltransferase converts LPA into phosphatidic acid (PA or 1,2-diacyl-sn-glycerol 3-phosphate) by esterifying an acyl-group to the sn-2 position of the glycerol backbone. PA is then transferred to the inner mitochondrial membrane to continue cardiolipin synthesis. Fourth, magnesium-dependent phosphatidate cytidylyltransferase catalyzes the conversion of PA into CDP-diacylglycerol. Fifth, CDP-diacylglycerol--glycerol-3-phosphate 3-phosphatidyltransferase synthesizes phosphatidylglycerophosphate (PGP). Sixth, phosphatidylglycerophosphatase and protein-tyrosine phosphatase dephosphorylates PGP to form phosphatidylglycerol (PG). Last, cardiolipin synthase catalyzes the synthesis of cardiolipin by transferring a phosphatidyl group from a second CDP-diacylglycerol to PG. It requires a divalent metal cation cofactor.

Reactions among these elements
1. Dihydroxyacetone phosphate + NADH => Glycerol 3-phosphate + NAD; catalysed by Glycerol-3-phosphate dehydrogenase [NAD(+)], cytoplasmic (GPD1)
2. Isododecanoyl-CoA + Glycerol 3-phosphate => Coenzyme A + LysoPA(i-12:0/0:0); catalysed by Glycerol-3-phosphate acyltransferase (GPAM)
3. LysoPA(i-12:0/0:0) + Isopentadecanoyl-CoA => PA(i-12:0/i-15:0) + Coenzyme A; catalysed by 1-Acyl-sn-glycerol-3-phosphate acyltransferase epsilon (AGPAT5)
4. Cytidine triphosphate + PA(i-12:0/i-15:0) => Pyrophosphate + CDP-DG(i-12:0/i-15:0); catalysed by Phosphatidate cytidylyltransferase 2 (CDS2)
5. CDP-DG(i-12:0/i-15:0) + Glycerol 3-phosphate => PGP(i-12:0/i-15:0) + Cytidine monophosphate; catalysed by CDP-diacylglycerol--glycerol-3-phosphate 3-phosphatidyltransferase, mitochondrial (PGS1)

Proteins
Glycerol-3-phosphate dehydrogenase [NAD(+)], cytoplasmic (GPD1, P21695); 1-Acyl-sn-glycerol-3-phosphate acyltransferase epsilon (AGPAT5, Q9NUQ2); Phosphatidate cytidylyltransferase 2 (CDS2, O95674); CDP-diacylglycerol--glycerol-3-phosphate 3-phosphatidyltransferase, mitochondrial (PGS1, Q32NB8); Phosphatidylglycerophosphatase and protein-tyrosine phosphatase 1 (PTPMT1, Q8WUK0); Cardiolipin synthase (CRLS1, Q9UJA2); Glycerol-3-phosphate acyltransferase

Genes in the diagram
GPAM

Metabolites
CDP-DG(a-13:0/a-13:0); CDP-DG(i-12:0/i-15:0); Coenzyme A; Cytidine monophosphate; Cytidine triphosphate; Dihydroxyacetone phosphate; Glycerol 3-phosphate; Hydrogen Ion; Isododecanoyl-CoA; Isopentadecanoyl-CoA; LysoPA(i-12:0/0:0); NAD; NADH; PA(i-12:0/i-15:0); PG(16:0/16:0); PGP(i-12:0/i-15:0); Phosphate; Pyrophosphate; Water

References
PMID 16678169, PMID 21173190, PMID 22409430, PMID 18238778